Pathway: Citrate cycle (TCA cycle) - Sphingomonas sp. LK11
KEGG pathway splk00020
Organism: Sphingomonas sp. LK11 (Prokaryotes > Bacteria > Alphaproteobacteria > Sphingomonas)
Projected from a reference pathway through KEGG orthologs, so not all of it need apply to this organism.
Class: Metabolism > Carbohydrate metabolism

Citrate cycle (TCA cycle, Krebs cycle) (module M00009, complete in this genome):
1) Acetyl-CoA + Oxaloacetate <=> Citrate. Citrate + CoA <=> Acetyl-CoA + H2O + Oxaloacetate (R00351, EC 2.3.3.1). Catalysed by citrate synthase: gltA (AV944_12815).
2) Citrate <=> Isocitrate. Citrate <=> cis-Aconitate + H2O (R01325, EC 4.2.1.3). Catalysed by aconitate hydratase A / 2-methylisocitrate dehydratase: AV944_14905. Then: Isocitrate <=> cis-Aconitate + H2O (R01900, EC 4.2.1.3). Catalysed by aconitate hydratase A / 2-methylisocitrate dehydratase: AV944_14905. Alternatively: Citrate <=> Isocitrate (R01324, EC 4.2.1.3). Catalysed by aconitate hydratase A / 2-methylisocitrate dehydratase: AV944_14905.
3) Isocitrate => 2-Oxoglutarate. Isocitrate + NADP+ <=> Oxalosuccinate + NADPH + H+ (R01899, EC 1.1.1.42). Catalysed by isocitrate dehydrogenase: AV944_08170. Then: Oxalosuccinate <=> 2-Oxoglutarate + CO2 (R00268, EC 1.1.1.42). Catalysed by isocitrate dehydrogenase: AV944_08170. Alternatively: Isocitrate + NADP+ <=> 2-Oxoglutarate + CO2 + NADPH + H+ (R00267, EC 1.1.1.42). Catalysed by isocitrate dehydrogenase: AV944_08170.
4) 2-Oxoglutarate + Enzyme N6-(lipoyl)lysine => [Dihydrolipoyllysine-residue succinyltransferase] S-succinyldihydrolipoyllysine. 2-Oxoglutarate + Thiamin diphosphate <=> 3-Carboxy-1-hydroxypropyl-ThPP + CO2 (R00621, EC 1.2.4.2). Catalysed by 2-oxoglutarate dehydrogenase E1 component: sucA (AV944_16205). Then: 3-Carboxy-1-hydroxypropyl-ThPP + Enzyme N6-(lipoyl)lysine <=> [Dihydrolipoyllysine-residue succinyltransferase] S-succinyldihydrolipoyllysine + Thiamin diphosphate (R03316, EC 1.2.4.2). Catalysed by 2-oxoglutarate dehydrogenase E1 component: sucA. Alternatively: 2-Oxoglutarate + Enzyme N6-(lipoyl)lysine <=> [Dihydrolipoyllysine-residue succinyltransferase] S-succinyldihydrolipoyllysine + CO2 (R01700, EC 1.2.4.2). Catalysed by 2-oxoglutarate dehydrogenase E1 component: sucA.
5) [Dihydrolipoyllysine-residue succinyltransferase] S-succinyldihydrolipoyllysine <=> Succinyl-CoA + Enzyme N6-(dihydrolipoyl)lysine. Succinyl-CoA + Enzyme N6-(dihydrolipoyl)lysine <=> CoA + [Dihydrolipoyllysine-residue succinyltransferase] S-succinyldihydrolipoyllysine (R02570, EC 2.3.1.61). Catalysed by 2-oxoglutarate dehydrogenase E2 component (dihydrolipoamide succinyltransferase): AV944_16200.
6) Enzyme N6-(dihydrolipoyl)lysine <=> Enzyme N6-(lipoyl)lysine. Enzyme N6-(dihydrolipoyl)lysine + NAD+ <=> Enzyme N6-(lipoyl)lysine + NADH + H+ (R07618, EC 1.8.1.4). Catalysed by dihydrolipoyl dehydrogenase: AV944_14555, AV944_16195.
7) Succinyl-CoA <=> Succinate. ATP + Succinate + CoA <=> ADP + Orthophosphate + Succinyl-CoA (R00405, EC 6.2.1.5). Catalysed by succinyl-CoA synthetase alpha subunit: AV944_16210; succinyl-CoA synthetase beta subunit: sucC (AV944_02075). Alternatively: Succinyl-CoA + Acetate <=> Acetyl-CoA + Succinate (R10343, EC 2.8.3.18). Catalysed by succinyl-CoA:acetate CoA-transferase: AV944_01545.
8) Succinate <=> Fumarate. Quinone + Succinate <=> Hydroquinone + Fumarate (R02164, EC 1.3.5.1). Catalysed by succinate dehydrogenase flavoprotein subunit: AV944_17355; succinate dehydrogenase iron-sulfur subunit: AV944_16230; succinate dehydrogenase cytochrome b subunit: AV944_17345; succinate dehydrogenase membrane anchor subunit: AV944_17350.
9) Fumarate <=> (S)-Malate. (S)-Malate <=> Fumarate + H2O (R01082, EC 4.2.1.2). Catalysed by fumarate hydratase, class I: AV944_16785; fumarate hydratase, class II: AV944_15390.
10) (S)-Malate => Oxaloacetate. (S)-Malate + NAD+ <=> Oxaloacetate + NADH + H+ (R00342, EC 1.1.1.37). Catalysed by malate dehydrogenase: AV944_16220, AV944_17570. Alternatively: (S)-Malate + Quinone <=> Oxaloacetate + Hydroquinone (R00361, EC 1.1.5.4). Catalysed by malate dehydrogenase (quinone): AV944_13900.

Pyruvate oxidation, pyruvate => acetyl-CoA (module M00307, complete in this genome):
1) Pyruvate + Thiamin diphosphate => 2-(alpha-Hydroxyethyl)thiamine diphosphate. Pyruvate + Thiamin diphosphate <=> 2-(alpha-Hydroxyethyl)thiamine diphosphate + CO2 (R00014, EC 1.2.4.1). Catalysed by pyruvate dehydrogenase E1 component subunit alpha: AV944_08785; pyruvate dehydrogenase E1 component subunit beta: AV944_08790.
2) 2-(alpha-Hydroxyethyl)thiamine diphosphate + Enzyme N6-(lipoyl)lysine <=> [Dihydrolipoyllysine-residue acetyltransferase] S-acetyldihydrolipoyllysine + Thiamin diphosphate (R03270, EC 1.2.4.1). Catalysed by pyruvate dehydrogenase E1 component subunit alpha: AV944_08785; pyruvate dehydrogenase E1 component subunit beta: AV944_08790.
3) [Dihydrolipoyllysine-residue acetyltransferase] S-acetyldihydrolipoyllysine <=> Acetyl-CoA + Enzyme N6-(dihydrolipoyl)lysine. Acetyl-CoA + Enzyme N6-(dihydrolipoyl)lysine <=> CoA + [Dihydrolipoyllysine-residue acetyltransferase] S-acetyldihydrolipoyllysine (R02569, EC 2.3.1.12). Catalysed by pyruvate dehydrogenase E2 component (dihydrolipoyllysine-residue acetyltransferase): AV944_14570.
- Alternative to steps 1-3: Pyruvate => Acetyl-CoA. Pyruvate + CoA + NAD+ <=> Acetyl-CoA + CO2 + NADH + H+ (R00209, EC 1.2.1.104). Catalysed by pyruvate dehydrogenase E1 component subunit alpha: AV944_08785; pyruvate dehydrogenase E1 component subunit beta: AV944_08790; dihydrolipoyl dehydrogenase: AV944_14555, AV944_16195; pyruvate dehydrogenase E2 component (dihydrolipoyllysine-residue acetyltransferase): AV944_14570.
4) Enzyme N6-(dihydrolipoyl)lysine <=> Enzyme N6-(lipoyl)lysine. Reaction R07618 (AV944_14555, AV944_16195), as in step 6 of module M00009.

Further reactions:
- Oxaloacetate => Phosphoenolpyruvate. ATP + Oxaloacetate <=> ADP + Phosphoenolpyruvate + CO2 (R00341, EC 4.1.1.49). Catalysed by phosphoenolpyruvate carboxykinase (ATP): AV944_11495.

Modules complete in this genome:
- Citrate cycle, first carbon oxidation, oxaloacetate => 2-oxoglutarate (M00010)
- Citrate cycle, second carbon oxidation, 2-oxoglutarate => oxaloacetate (M00011)
- Gluconeogenesis, oxaloacetate => fructose-6P (M00003)
- Citrate cycle (TCA cycle, Krebs cycle) (M00009)
- Pyruvate oxidation, pyruvate => acetyl-CoA (M00307)
